YL58 (AGStecher/OMM12-Resource): glycogen biosynthesis I (from ADP-D-Glucose)
Organism: Blautia producta
10 reactions and 8 genes.

reaction | equation | compartment | EC | gene rule | PMID
rxn00695_c0: ATP:alpha-D-glucose-1-phosphate adenylyltransferase | ATP + Glucose-1-phosphate <-> PPi + ADPglucose | cytosol | 2.7.7.27 | QQQ94872_1 or QQQ94873_1 | -
rxn08615_c0: glycogen synthase (ADPGlc) | ADPglucose + glycogen(n-1) -> ADP + Glycogen | cytosol | 2.4.1.21 | QQQ92517_1 | -
rxn09399_c0: 1,4-alpha-glucan branching enzyme | Amylose <-> Glycogen | cytosol | 2.4.1.18 | QQQ91292_1 or QQQ92601_1 | -
rxn00704_c0: alpha-D-Glucose 1-phosphate 1,6-phosphomutase | Glucose-1-phosphate <-> D-glucose-6-phosphate | cytosol | 5.4.2.2, 2.7.5.1 | QQQ94244_1 or QQQ95633_1 | -
rxn00778_c0: D-Ribose 1,5-phosphomutase | Ribose 1-phosphate <-> ribose-5-phosphate | cytosol | 5.4.2.7, 2.7.5.6 | QQQ93650_1 or QQQ94244_1 or QQQ95633_1 | -
rxn02379_c0: alpha-D-Hexose 1-phosphate 1,6-phosphomutase | alpha-D-Hexose 1-phosphate <-> alpha-D-Hexose 6-phosphate | cytosol | 5.4.2.2, 2.7.5.1 | QQQ94244_1 or QQQ95633_1 | -
rxn08605_c0: 1,4-alpha-glucan branching enzyme (glycogen -> bglycogen) | branching glycogen -> Glycogen | cytosol | 2.4.1.18 | QQQ91292_1 or QQQ92601_1 | -
rxn12204_c0: alpha-D-glucose 1,6-phosphomutase | Glucose-1-phosphate <-> beta-D-Glucose 6-phosphate | cytosol | 5.4.2.2, 2.7.5.1 | QQQ94244_1 or QQQ95633_1 | -
rxn15115_c0: D-Ribose 1,5-phosphomutase | Ribose 1-phosphate <-> alpha-D-Ribose 5-phosphate | cytosol | 5.4.2.7, 2.7.5.6 | QQQ93650_1 or QQQ94244_1 or QQQ95633_1 | -
rxn90051_c0 | H2O + 4 ATP + 4 Glucose-1-phosphate -> 4 PPi + 4 ADP + glycogen(n-1) | cytosol | 2.4.1.21 | QQQ92517_1 | -

Genes: QQQ94872_1, QQQ94873_1, QQQ94244_1, QQQ95633_1, QQQ93650_1, QQQ91292_1, QQQ92601_1, QQQ92517_1